One subsystem of Photorhabdus luminescens subsp. laumondii TTO1 SEED model (ModelSEED/ProjectNotebooks), a genome-scale metabolic model of Photorhabdus laumondii subsp. laumondii TTO1: 25 reactions and 15 genes.

- NADP + Precorrin 6B <=> NADPH + H+ + Precorrin 6A in the cytosol. precorrin-6Y:NADP+ oxidoreductase (EC 1.3.1.54), encoded by peg.2848.
- ATP + 1-Aminopropan-2-ol + Adenosylcobyric acid <=> ADP + Phosphate + H+ + Adenosyl cobinamide in the cytosol. adenosylcobyric acid:(R)-1-aminopropan-2-ol ligase (ADP-forming) (EC 6.3.1.10), encoded by peg.2856.
- ATP + Adenosyl cobinamide <=> ADP + H+ + Adenosyl cobinamide phosphate in the cytosol. Adenosyl cobinamide kinase (EC 2.7.1.156), encoded by peg.2844.
- ATP + (R)-1-Aminopropan-2-yl phosphate + Adenosylcobyric acid <=> ADP + Phosphate + 2 H+ + Adenosyl cobinamide phosphate in the cytosol. adenosylcobyric acid:(R)-1-aminopropan-2-yl phosphate ligase (EC 6.3.1.10), encoded by peg.2856.
- GTP + Adenosyl cobinamide <=> GDP + H+ + Adenosyl cobinamide phosphate in the cytosol. rxn04413 (EC 2.7.1.156), encoded by peg.2844.
- ATP + Cobinamide <=> Triphosphate + Adenosyl cobinamide in the cytosol. ATP:cobinamide Cobeta-adenosyltransferase (EC 2.5.1.17), encoded by peg.2312.
- ATP + Cbl <=> Calomide + Triphosphate in the cytosol. cob(I)alamin adenosyltransferase (EC 2.5.1.17), encoded by peg.2312.
- S-Adenosyl-L-methionine + H+ + Precorrin 2 <=> S-Adenosyl-homocysteine + Precorrin 3A in the cytosol. S-Adenosyl-L-methionine:precorrin-4 C20-methyltransferase (EC 2.1.1.130), encoded by peg.2846.
- S-Adenosyl-L-methionine + Cobalt-precorrin 6B <=> S-Adenosyl-homocysteine + H+ + Cobalt-precorrin 7 in the cytosol. rxn07588 (EC 2.1.1.-, 2.1.1.132), encoded by peg.2853.
- S-Adenosyl-L-methionine + Cobalt-precorrin 4 <=> S-Adenosyl-homocysteine + Cobalt-precorrin 5 in the cytosol. cobalt-precorrin-4 methyltransferase (EC 2.1.1.133), encoded by peg.2851.
- S-Adenosyl-L-methionine + Cobalt-precorrin 7 <=> CO2 + S-Adenosyl-homocysteine + Cobalt-precorrin 8 in the cytosol. rxn07589 (EC 2.1.1.196), encoded by peg.2852.
- S-Adenosyl-L-methionine + Cobalt-precorrin 2 <=> S-Adenosyl-homocysteine + H+ + Cobalt-precorrin 3 in the cytosol. S-adenosyl-L-methionine:cobalt-factor-II C20-methyltransferase (EC 2.1.1.151), encoded by peg.2846.
- S-Adenosyl-L-methionine + Precorrin 3B <=> S-Adenosyl-homocysteine + 2 H+ + Precorrin 4 in the cytosol. S-Adenosyl-L-methionine:precorrin-3B C17-methyltransferase (EC 2.1.1.131), encoded by peg.2849.
- S-Adenosyl-L-methionine + Cobalt-precorrin 5B <=> S-Adenosyl-homocysteine + H+ + Cobalt-precorrin 6 in the cytosol. rxn07587 (EC 2.1.1.195), encoded by peg.2854.
- 2 S-Adenosyl-L-methionine + Precorrin 6B <=> CO2 + 2 S-Adenosyl-homocysteine + 2 H+ + Precorrin 8 in the cytosol. S-Adenosyl-L-methionine:1-precorrin-6Y C5,15-methyltransferase (EC 2.1.1.132), encoded by peg.2852 and peg.2853.
- S-Adenosyl-L-methionine + Precorrin 4 <=> S-Adenosyl-homocysteine + H+ + Precorrin 5 in the cytosol. S-adenosyl-L-methionine:precorrin-4 C11 methyltransferase (EC 2.1.1.133), encoded by peg.2851.
- S-Adenosyl-L-methionine + Cobalt-precorrin 3 <=> S-Adenosyl-homocysteine + H+ + Cobalt-precorrin 4 in the cytosol. precorrin-3B C17-methyltransferase (EC 2.1.1.131), encoded by peg.2849.
- H+ + Precorrin 8 <=> Hydrogenobyrinate in the cytosol. Precorrin 8X 11,12-methylmutase (EC 5.4.1.2), encoded by peg.2855.
- H2O + 2 ATP + 2 L-Glutamine + Hydrogenobyrinate <=> 2 ADP + PPi + 2 L-Glutamate + Hydrogenobyrinate diamide in the cytosol. Hydrogenobyrinate  <=> Hydrogenobyrinate a,c diamide, encoded by peg.2857.
- 2 H2O + 2 ATP + 2 L-Glutamine + Cobyrinate <=> 2 ADP + 2 Phosphate + 2 L-Glutamate + 2 H+ + Cob(II)yrinate diamide in the cytosol. rxn06979 (EC 6.3.1.-), encoded by peg.2857.
- NADPH + H+ + Cobalt-precorrin 6 <=> NADP + Cobalt-precorrin 6B in the cytosol. precorrin-6A reductase (EC 1.3.1.54), encoded by peg.2848.
- Cobalt-precorrin 8 <=> Cobyrinate in the cytosol. precorrin-8X methylmutase (EC 5.4.1.2), encoded by peg.2855.
- H2O + Cobalt-precorrin 5 <=> H+ + Acetaldehyde + Cobalt-precorrin 5B in the cytosol. rxn07586 (EC 3.7.1.12), encoded by peg.2850.
- 2 H+ + Co2+ + Sirohydrochlorin <=> Cobalt-precorrin 2 in the cytosol. sirohydrochlorin cobalt-lyase (EC 4.99.1.3), encoded by peg.2847.
- L-Threonine => L-Threonine phosphate in the cytosol. rxn04386 (EC 2.7.1.-, 2.7.1.177), encoded by peg.2824.

Genes: peg.2848, peg.2844, peg.2850, peg.2856, peg.2857, peg.2853, peg.2851, peg.2846, peg.2852, peg.2855, peg.2847, peg.2849, peg.2312, peg.2854, peg.2824

Subsystem: Coenzyme B12 biosynthesis